SGB_006 (petemeng/metagenomics-best-practices): tRNA-uridine 2-thiolation and selenation (bacteria)
Organism: an organism or community that the file does not name
3 reactions and 3 genes.

1. S-adenosyl-L-methionine:tRNA 5-methylaminomethyl-2-thiouridinemethyltransferase, EC 2.1.1.61
   S-Adenosyl-L-methionine + tRNA containing 5-aminomethyl-2-thiouridine → H+ + S-Adenosyl-homocysteine + tRNA containing 5-methylaminomethyl-2-thiouridylate  (cytosol)
   Genes: SGB_006__k141_43886_2
   KEGG R00601; MetaNetX MNXR106599

2. RXN-9787, EC 2.8.1.7
   L-Cysteine + a [ThiI sulfur-carrier protein]-L-cysteine → L-Alanine + a ThiI persulfide  (cytosol)
   Genes: SGB_006__k141_1480_2 or SGB_006__k141_44024_5

3. RXN-9788, EC 2.8.1.7
   2 Reducedferredoxin + a ThiI persulfide + Adenylated-ThiS-Proteins → AMP + 2 Oxidizedferredoxin + a [ThiI sulfur-carrier protein]-L-cysteine + C-terminal Gly-NH-CH(2)-C(O)SH residue  (cytosol)
   Genes: SGB_006__k141_1480_2 or SGB_006__k141_44024_5